One subsystem of model (coltonlloyd/OptAux), a genome-scale metabolic model of Escherichia coli str. K-12 substr. MG1655: 6 reactions and 11 genes.

1. Glutaminase, EC 1.4.1.13, 1.4.7.1, 3.5.1.2
   L-Glutamine + H2O → L-Glutamate + Ammonium  (periplasm)
   Genes: ansB

2. Glutamine synthetase, EC 6.3.1.2
   ATP + L-Glutamate + Ammonium → H+ + ADP + Phosphate + L-Glutamine  (cytosol)
   Genes: glnA or puuA

3. Glutaminase, EC 1.4.1.13, 1.4.7.1, 3.5.1.2
   H2O + L-Glutamine → L-Glutamate + Ammonium  (cytosol)
   Genes: pabB or glsA or glsB

4. Glutamate Decarboxylase, EC 4.1.1.15
   L-Glutamate + H+ → CO2 + 4-Aminobutanoate  (cytosol)
   Genes: gadA or gadB

5. Glutamate dehydrogenase (NADP), EC 1.4.1.13, 1.4.1.3, 1.4.1.4
   H2O + NADP+ + L-Glutamate ⇌ 2-Oxoglutarate + NADPH + H+ + Ammonium  (cytosol)
   Genes: gdhA

6. Glutamate synthase (NADPH), EC 1.4.1.13
   2-Oxoglutarate + NADPH + H+ + L-Glutamine → NADP+ + 2 L-Glutamate  (cytosol)
   Genes: gltB and gltD

Genes: glnA, puuA, gadA, gadB, gdhA, pabB, glsA, glsB, ansB, gltB, gltD

Subsystem: Glutamate Metabolism